One subsystem of Eremothecium_SEED_model (BioSystemsUM/merlinv4_paper), a genome-scale metabolic model of Toxoplasma gondii ME49: 5 reactions and 1 gene.
The model file names no subsystems; reactions are grouped by the subsystem or pathway that their identifiers have in BiGG, VMH, KEGG or MetaCyc, so a group may be only a fragment of its pathway.

1. rxn04723, EC 1.2.1.-
   H2O + NAD + 3-Methylsalicylaldehyde <=> NADH + 2 H+ + 3-Methylsalicylate  (cytosol_0)
   Genes: TGME49_205420

2. rxn04737, EC 1.2.1.-
   H2O + NAD + 2-Naphthaldehyde <=> NADH + 2 H+ + 2-Naphthoic acid  (cytosol_0)
   Genes: TGME49_205420

3. rxn04727, EC 1.2.1.-
   H2O + NAD + 1-Naphthaldehyde <=> NADH + 2 H+ + 1-Naphthoic acid  (cytosol_0)
   Genes: TGME49_205420

4. salicylaldehyde:NAD+ oxidoreductase, EC 1.2.1.-, 1.2.1.65
   H2O + NAD + Salicylaldehyde <=> NADH + 2 H+ + SALC  (cytosol_0)
   Genes: TGME49_205420

5. rxn04744, EC 1.2.1.-
   H2O + NAD + 4-Hydroxymethylsalicylaldehyde <=> NADH + 2 H+ + 4-Hydroxymethylsalicylate  (cytosol_0)
   Genes: TGME49_205420

Subsystem: Naphthalene degradation